AGORA2 Lactobacillus acidophilus NCFM: Pyruvate metabolism
Organism: Lactobacillus acidophilus NCFM
13 reactions and 18 genes.
Reactions are grouped by the subsystem they have in other AGORA2 strains.

1. acetaldehyde dehydrogenase (acetylating) (ACALD), EC 1.2.1.10
   Acetaldehyde + CoA + NAD+ ⇌ Acetyl-CoA + H+ + NADH  (cytoplasm)
   Genes: 272621.20.peg.450

2. phosphotransacetylase (PTAr), EC 2.3.1.8
   Acetyl-CoA + phosphate ⇌ Acetyl phosphate + CoA  (cytoplasm)
   Genes: 272621.20.peg.684

3. acetate kinase (ACKr), EC 2.7.2.1
   Acetate + ATP ⇌ Acetyl phosphate + ADP  (cytoplasm)
   Genes: 272621.20.peg.1435 or 272621.20.peg.452 or 272621.20.peg.715 or 272621.20.peg.1805

4. alcohol dehydrogenase (glycerol) (ALCD19), EC 1.1.1.1
   D-Glyceraldehyde + H+ + NADH ⇌ Glycerol + NAD+  (cytoplasm)
   Genes: 272621.20.peg.450 or 272621.20.peg.1075 or 272621.20.peg.838

5. D-Lactate dehydrogenase irreversible (D_LACD), EC 1.1.2.4, 1.1.2.5
   2 Ferricytochrome c + D-lactate → 2 Ferrocytochrome C + 2 H+ + Pyruvate  (cytoplasm)
   Genes: 272621.20.peg.54

6. D-Lactate Dehydrogenase (LDH_D), EC 1.1.1.28
   D-lactate + NAD+ ⇌ H+ + NADH + Pyruvate  (cytoplasm)
   Genes: 272621.20.peg.54

7. pyruvate oxidase (PYROX), EC 1.2.3.3
   H+ + O2 + phosphate + Pyruvate → Acetyl phosphate + CO2 + Hydrogen peroxide  (cytoplasm)
   Genes: 272621.20.peg.1903

8. D-lactate dehydrogenase (LDH_D2), EC 1.1.2.4
   D-lactate + Ubiquinone-8 → Pyruvate + Ubiquinol-8  (cytoplasm)
   Genes: 272621.20.peg.54

9. L-Lactate dehydrogenase, irreversible (L_LACD)
   2 Ferricytochrome c + L-lactate → 2 Ferrocytochrome C + 2 H+ + Pyruvate  (cytoplasm)
   Genes: 272621.20.peg.1536 or 272621.20.peg.260 or 272621.20.peg.880 or 272621.20.peg.1458

10. L-Lactate dehydrogenase (ubiquinone) (L_LACD2), EC 1.1.2.3
   L-lactate + Ubiquinone-8 → Pyruvate + Ubiquinol-8  (cytoplasm)
   Genes: 272621.20.peg.1536 or 272621.20.peg.260 or 272621.20.peg.880 or 272621.20.peg.1458

11. L-Lactate dehydrogenase (menaquinone) (L_LACD3), EC 1.1.2.3
   L-lactate + Menaquinone 8 → Menaquinol 8 + Pyruvate  (cytoplasm)
   Genes: 272621.20.peg.1536 or 272621.20.peg.260 or 272621.20.peg.880 or 272621.20.peg.1458

12. phosphoenolpyruvate carboxylase, reversible (PPCr), EC 4.1.1.31
   H+ + Oxaloacetate + phosphate ⇌ CO2 + H2O + Phosphoenolpyruvate  (cytoplasm)
   Genes: 272621.20.peg.1053

13. Dihydroxyacetone phosphotransferase (DHAPT), EC 2.7.1.121
   glycerone + Phosphoenolpyruvate → Dihydroxyacetone phosphate + Pyruvate  (cytoplasm)
   Genes: 272621.20.peg.1380 or 272621.20.peg.1381 or 272621.20.peg.1379 or 272621.20.peg.1381